One subsystem of AGORA2 Escherichia coli KTE167, a genome-scale metabolic model of Escherichia coli KTE167, version 2.01: 205 reactions and 76 genes (part 2 of 2).

104. anteisoheptadecanoyl-phosphatidylserine decarboxylase, EC 4.1.1.65
   H+ + Phosphatidylserine (14-methyl-hexadecanoyl, anteiso-C17) → CO2 + Phosphatidylethanolamine (14-methyl-hexadecanoyl, anteiso-C17)  (cytosol)
   Genes: WKM_RS02655

105. isotetradecanoyl-glycerol-3-phosphate O-acyltransferase, EC 2.3.1.15
   Glycerol 3-phosphate + H+ + fa1coa,Iso-C14:0 CoA Isotetradecanoyl-CoA → 1-isotetradecanoyl-sn-glycerol 3-phosphate (12-methyl-tridecanoyl, iso-C14) + CoA  (cytosol)
   Genes: (WP_001272796.1 or WKM_RS03360) or (WKM_RS19015 and WKM_RS08775)

106. isotetradecanoyl-1-acylglycerol-3-phosphate O-acyltransferase, EC 2.3.1.51
   1-isotetradecanoyl-sn-glycerol 3-phosphate (12-methyl-tridecanoyl, iso-C14) + fa1coa,Iso-C14:0 CoA Isotetradecanoyl-CoA → CoA + H+ + 1,2-diisotetradecanoyl-sn-glycerol 3-phosphate (12-methyl-tridecanoyl, iso-C14)  (cytosol)
   Genes: WP_000965712.1 or WP_001443202.1 or WKM_RS09025

107. isotetradecanoyl-phosphatidate cytidylyltransferase, EC 2.7.7.41
   CTP + H+ + 1,2-diisotetradecanoyl-sn-glycerol 3-phosphate (12-methyl-tridecanoyl, iso-C14) → CDP-1,2-diisotetradecanoylglycerol (12-methyl-tridecanoyl, iso-C14) + Diphosphate  (cytosol)
   Genes: WKM_RS17495 or WP_000922440.1 or WKM_RS14035

108. isotetradecanoyl-CDPdiacylglycerolsn-glycerol-3-phosphate 3-phosphatidyltransferase, EC 2.7.8.5
   CDP-1,2-diisotetradecanoylglycerol (12-methyl-tridecanoyl, iso-C14) + Glycerol 3-phosphate → CMP + H+ + Phosphatidylglycerophosphate (12-methyltridecanoyl, iso-C14)  (cytosol)
   Genes: WP_001160187.1 or WKM_RS17500 or WKM_RS15095

109. isotetradecanoyl-Phosphatidylglycerophosphate phosphohydrolase, EC 3.1.3.27
   H2O + Phosphatidylglycerophosphate (12-methyltridecanoyl, iso-C14) → Phosphatidylglycerol (12-methyltridecanoyl, iso-C14) + phosphate  (cytosol)
   Genes: (WP_000154049.1 or WKM_RS22370) or (WP_001256548.1 or WKM_RS18060)

110. isotetradecanoyl-CDPdiacylglycerol-serine O-phosphatidyltransferase, EC 2.7.8.8
   CDP-1,2-diisotetradecanoylglycerol (12-methyl-tridecanoyl, iso-C14) + L-serine → CMP + H+ + Phosphatidylserine (12-methyl-tridecanoyl, iso-C14)  (cytosol)
   Genes: WKM_RS11105

111. isotetradecanoyl-phosphatidylserine decarboxylase, EC 4.1.1.65
   H+ + Phosphatidylserine (12-methyl-tridecanoyl, iso-C14) → CO2 + Phosphatidylethanolamine (12-methyl-tridecanoyl, iso-C14)  (cytosol)
   Genes: WKM_RS02655

112. isopentadecanoyl-glycerol-3-phosphate O-acyltransferase, EC 2.3.1.15
   Glycerol 3-phosphate + H+ + fa3coa,Iso-C15:0 CoA Isopentadecanoyl-CoA → 1-isopentadecanoyl-sn-glycerol 3-phosphate (13-methyl-tetradecanoyl, iso-C15) + CoA  (cytosol)
   Genes: (WKM_RS03360 or WP_001272796.1) or (WKM_RS08775 and WKM_RS19015)

113. isopentadecanoyl-1-acylglycerol-3-phosphate O-acyltransferase, EC 2.3.1.51
   1-isopentadecanoyl-sn-glycerol 3-phosphate (13-methyl-tetradecanoyl, iso-C15) + fa3coa,Iso-C15:0 CoA Isopentadecanoyl-CoA → CoA + H+ + 1,2-diisopentadecanoyl-sn-glycerol 3-phosphate (13-methyl-tetradecanoyl, iso-C15)  (cytosol)
   Genes: WP_000965712.1 or WKM_RS09025 or WP_001443202.1

114. isopentadecanoyl-phosphatidate cytidylyltransferase, EC 2.7.7.41
   CTP + H+ + 1,2-diisopentadecanoyl-sn-glycerol 3-phosphate (13-methyl-tetradecanoyl, iso-C15) → CDP-1,2-diisopentadecanoylglycerol (13-methyl-tetradecanoyl, iso-C15) + Diphosphate  (cytosol)
   Genes: WKM_RS17495 or WP_000922440.1 or WKM_RS14035

115. isopentadecanoyl-CDPdiacylglycerolsn-glycerol-3-phosphate 3-phosphatidyltransferase, EC 2.7.8.5
   CDP-1,2-diisopentadecanoylglycerol (13-methyl-tetradecanoyl, iso-C15) + Glycerol 3-phosphate → CMP + H+ + Phosphatidylglycerophosphate (13-methyltetradecanoyl, iso-C15)  (cytosol)
   Genes: WKM_RS15095 or WP_001160187.1 or WKM_RS17500

116. isopentadecanoyl-Phosphatidylglycerophosphate phosphohydrolase, EC 3.1.3.27
   H2O + Phosphatidylglycerophosphate (13-methyltetradecanoyl, iso-C15) → Phosphatidylglycerol (13-methyltetradecanoyl, iso-C15) + phosphate  (cytosol)
   Genes: (WP_000154049.1 or WKM_RS22370) or (WP_001256548.1 or WKM_RS18060)

117. isopentadecanoyl-CDPdiacylglycerol-serine O-phosphatidyltransferase, EC 2.7.8.8
   CDP-1,2-diisopentadecanoylglycerol (13-methyl-tetradecanoyl, iso-C15) + L-serine → CMP + H+ + Phosphatidylserine (13-methyl-tetradecanoyl, iso-C15)  (cytosol)
   Genes: WKM_RS11105

118. isopentadecanoyl-phosphatidylserine decarboxylase, EC 4.1.1.65
   H+ + Phosphatidylserine (13-methyl-tetradecanoyl, iso-C15) → CO2 + Phosphatidylethanolamine (13-methyl-tetradecanoyl, iso-C15)  (cytosol)
   Genes: WKM_RS02655

119. isohexadecanoyl-glycerol-3-phosphate O-acyltransferase, EC 2.3.1.15
   Glycerol 3-phosphate + H+ + fa6coa,Iso-C16:0 CoA Isohexadecanoyl-CoA → 1-isohexadecanoyl-sn-glycerol 3-phosphate (14-methyl-pentadecanoyl, iso-C16) + CoA  (cytosol)
   Genes: (WP_001272796.1 or WKM_RS03360) or (WKM_RS19015 and WKM_RS08775)

120. isohexadecanoyl-1-acylglycerol-3-phosphate O-acyltransferase, EC 2.3.1.51
   1-isohexadecanoyl-sn-glycerol 3-phosphate (14-methyl-pentadecanoyl, iso-C16) + fa6coa,Iso-C16:0 CoA Isohexadecanoyl-CoA → CoA + H+ + 1,2-diisohexadecanoyl-sn-glycerol 3-phosphate (14-methyl-pentadecanoyl, iso-C16)  (cytosol)
   Genes: WKM_RS09025 or WP_001443202.1 or WP_000965712.1

121. isohexadecanoyl-phosphatidate cytidylyltransferase, EC 2.7.7.41
   CTP + H+ + 1,2-diisohexadecanoyl-sn-glycerol 3-phosphate (14-methyl-pentadecanoyl, iso-C16) → CDP-1,2-diisohexadecanoylglycerol (14-methyl-pentadecanoyl, iso-C16) + Diphosphate  (cytosol)
   Genes: WKM_RS17495 or WP_000922440.1 or WKM_RS14035

122. isohexadecanoyl-CDPdiacylglycerolsn-glycerol-3-phosphate 3-phosphatidyltransferase, EC 2.7.8.5
   CDP-1,2-diisohexadecanoylglycerol (14-methyl-pentadecanoyl, iso-C16) + Glycerol 3-phosphate → CMP + H+ + Phosphatidylglycerophosphate (14-methylpentadecanoyl, iso-C16)  (cytosol)
   Genes: WKM_RS15095 or WP_001160187.1 or WKM_RS17500

123. isohexadecanoyl-Phosphatidylglycerophosphate phosphohydrolase, EC 3.1.3.27
   H2O + Phosphatidylglycerophosphate (14-methylpentadecanoyl, iso-C16) → Phosphatidylglycerol (14-methylpentadecanoyl, iso-C16) + phosphate  (cytosol)
   Genes: (WP_000154049.1 or WKM_RS22370) or (WKM_RS18060 or WP_001256548.1)

124. isohexadecanoyl-CDPdiacylglycerol-serine O-phosphatidyltransferase, EC 2.7.8.8
   CDP-1,2-diisohexadecanoylglycerol (14-methyl-pentadecanoyl, iso-C16) + L-serine → CMP + H+ + Phosphatidylserine (14-methyl-pentadecanoyl, iso-C16)  (cytosol)
   Genes: WKM_RS11105

125. isohexadecanoyl-phosphatidylserine decarboxylase, EC 4.1.1.65
   H+ + Phosphatidylserine (14-methyl-pentadecanoyl, iso-C16) → CO2 + Phosphatidylethanolamine (14-methyl-pentadecanoyl, iso-C16)  (cytosol)
   Genes: WKM_RS02655

126. isoheptadecanoyl-glycerol-3-phosphate O-acyltransferase, EC 2.3.1.15
   Glycerol 3-phosphate + fa11coa, Iso-C17:0 CoA Isoheptadecanoyl-CoA → 1-isoheptadecanoyl-sn-glycerol 3-phosphate (15-methyl-hexadecanoyl, iso-C17) + CoA  (cytosol)
   Genes: (WP_001272796.1 or WKM_RS03360) or (WKM_RS08775 and WKM_RS19015)

127. isoheptadecanoyl-1-acylglycerol-3-phosphate O-acyltransferase, EC 2.3.1.51
   1-isoheptadecanoyl-sn-glycerol 3-phosphate (15-methyl-hexadecanoyl, iso-C17) + fa11coa, Iso-C17:0 CoA Isoheptadecanoyl-CoA → CoA + 1,2-diisoheptadecanoyl-sn-glycerol 3-phosphate (15-methyl-hexadecanoyl, iso-C17)  (cytosol)
   Genes: WP_000965712.1 or WKM_RS09025 or WP_001443202.1

128. isoheptadecanoyl-phosphatidate cytidylyltransferase, EC 2.7.7.41
   CTP + H+ + 1,2-diisoheptadecanoyl-sn-glycerol 3-phosphate (15-methyl-hexadecanoyl, iso-C17) → CDP-1,2-diisoheptadecanoylglycerol (15-methyl-hexadecanoyl, iso-C17) + Diphosphate  (cytosol)
   Genes: WKM_RS17495 or WP_000922440.1 or WKM_RS14035

129. isoheptadecanoyl-CDPdiacylglycerolsn-glycerol-3-phosphate 3-phosphatidyltransferase, EC 2.7.8.5
   CDP-1,2-diisoheptadecanoylglycerol (15-methyl-hexadecanoyl, iso-C17) + Glycerol 3-phosphate → CMP + H+ + Phosphatidylglycerophosphate (15-methyl-hexadecanoyl, iso-C17)  (cytosol)
   Genes: WKM_RS15095 or WP_001160187.1 or WKM_RS17500

130. isoheptadecanoyl-Phosphatidylglycerophosphate phosphohydrolase, EC 3.1.3.27
   H2O + Phosphatidylglycerophosphate (15-methyl-hexadecanoyl, iso-C17) → Phosphatidylglycerol (15-methyl-hexadecanoyl, iso-C17) + phosphate  (cytosol)
   Genes: (WP_000154049.1 or WKM_RS22370) or (WKM_RS18060 or WP_001256548.1)

131. isoheptadecanoyl-CDPdiacylglycerol-serine O-phosphatidyltransferase, EC 2.7.8.8
   CDP-1,2-diisoheptadecanoylglycerol (15-methyl-hexadecanoyl, iso-C17) + L-serine → CMP + H+ + Phosphatidylserine (15-methyl-hexadecanoyl, iso-C17)  (cytosol)
   Genes: WKM_RS11105

132. isoheptadecanoyl-phosphatidylserine decarboxylase, EC 4.1.1.65
   H+ + Phosphatidylserine (15-methyl-hexadecanoyl, iso-C17) → CO2 + Phosphatidylethanolamine (15-methyl-hexadecanoyl, iso-C17)  (cytosol)
   Genes: WKM_RS02655

133. glycerol-3-phosphate cytidylyltransferase, EC 2.7.7.39
   CTP + Glycerol 3-phosphate + H+ → CDPglycerol + Diphosphate  (cytosol)
   Genes: WKM_RS09320

134. Glycerol-3-Phosphate Dehydrogenase (NAD), EC 1.1.1.94
   Glycerol 3-phosphate + NAD+ ⇌ Dihydroxyacetone phosphate + H+ + NADH  (cytosol)
   Genes: WKM_RS05740 or WKM_RS05740

135. Alkaline Phosphatase, EC 3.1.3.1
   Dihydroxyacetone phosphate + H2O → glycerone + phosphate  (cytosol)
   Genes: (WKM_RS22535 or WP_001304842.1) or WP_000114254.1

136. Acyl-CoA:glycerone-phosphate O-acyltransferase
   Acyl coenzyme A + Dihydroxyacetone phosphate ⇌ 1-acylglycerone 3-phosphate(2-) + CoA + H+  (cytosol)
   Genes: WP_001122785.1 or WKM_RS03535

137. glycerol-3-phosphate dehydrogenase (NADP), EC 1.1.1.94
   Glycerol 3-phosphate + NADP+ → Dihydroxyacetone phosphate + H+ + NADPH  (cytosol)
   Genes: WKM_RS05740 or WKM_RS05740

138. glycerol-3-phosphate dehydrogenase (ubiquinone-8), EC 1.1.99.5
   Glycerol 3-phosphate + Ubiquinone-8 → Dihydroxyacetone phosphate + Ubiquinol-8  (cytosol)
   Genes: WP_000448156.1

139. glycerol-3-phosphate dehydrogenase (menaquinone-8), EC 1.1.99.5
   Glycerol 3-phosphate + Menaquinone 8 → Dihydroxyacetone phosphate + Menaquinol 8  (cytosol)
   Genes: WKM_RS06940 or (WKM_RS12620 and (WKM_RS12615 or WP_001209933.1))

140. glycerol-3-phosphate dehydrogenase (demethylmenaquinone-8), EC 1.1.99.5
   2-Demethylmenaquinone 8 + Glycerol 3-phosphate → 2-Demethylmenaquinol 8 + Dihydroxyacetone phosphate  (cytosol)
   Genes: WKM_RS06940 or ((WP_001209933.1 or WKM_RS12615) and WKM_RS12620)

141. glycerol 3 phosphate dehydrogenase FAD irreversible
   FAD + Glycerol 3-phosphate → Dihydroxyacetone phosphate + FADH2  (cytosol)
   Genes: (WKM_RS12615 or WP_001209933.1) or WKM_RS06940 or WKM_RS12620 or WP_000448156.1

142. Phosphatidylserine syntase (n-C14:0), EC 2.7.8.8
   CDP-1,2-ditetradecanoylglycerol + L-serine → CMP + H+ + phosphatidylserine (ditetradecanoyl, n-C14:0)  (cytosol)
   Genes: WKM_RS11105

143. Phosphatidylserine decarboxylase (n-C14:0), EC 4.1.1.65
   H+ + phosphatidylserine (ditetradecanoyl, n-C14:0) → CO2 + phosphatidylethanolamine (ditetradecanoyl, n-C14:0)  (cytosol)
   Genes: WKM_RS02655

144. N-Acyl-L-amino-acid amidohydrolase
   N-Acyl-L-amino acid + H2O ⇌ R total + H+ + L-2-Amino acid  (cytosol)
   Genes: WP_001277797.1

145. 6-carboxyhexanoate-CoA ligase, EC 6.2.1.14
   ATP + CoA + Pimelate → AMP + Pimeloyl-CoA + Diphosphate  (cytosol)

146. diacylglycerol kinase (n-C12:0), EC 2.7.1.107
   1,2-Diacyl-sn-glycerol (didodecanoyl, n-C12:0) + ATP → ADP + H+ + 1,2-didodecanoyl-sn-glycerol 3-phosphate  (cytosol)
   Genes: WKM_RS03355 or WP_000002907.1

147. diacylglycerol kinase (n-C14:0), EC 2.7.1.107
   1,2-Diacyl-sn-glycerol (ditetradecanoyl, n-C14:0) + ATP → ADP + H+ + 1,2-ditetradecanoyl-sn-glycerol 3-phosphate  (cytosol)
   Genes: WP_000002907.1 or WKM_RS03355

148. diacylglycerol kinase (n-C14:1), EC 2.7.1.107
   1,2-Diacyl-sn-glycerol (ditetradec-7-enoyl, n-C14:1) + ATP → ADP + H+ + 1,2-ditetradec-7-enoyl-sn-glycerol 3-phosphate  (cytosol)
   Genes: WP_000002907.1 or WKM_RS03355

149. diacylglycerol kinase (n-C16:0), EC 2.7.1.107
   1,2-Diacyl-sn-glycerol (dihexadecanoyl, n-C16:0) + ATP → ADP + H+ + 1,2-dihexadecanoyl-sn-glycerol 3-phosphate  (cytosol)
   Genes: WP_000002907.1 or WKM_RS03355

150. diacylglycerol kinase (n-C16:1), EC 2.7.1.107
   1,2-Diacyl-sn-glycerol (dihexadec-9-enoyl, n-C16:1) + ATP → ADP + H+ + 1,2-dihexadec-9-enoyl-sn-glycerol 3-phosphate  (cytosol)
   Genes: WP_000002907.1 or WKM_RS03355

151. diacylglycerol kinase (n-C18:0), EC 2.7.1.107
   1,2-Diacyl-sn-glycerol (dioctadecanoyl, n-C18:0) + ATP → ADP + H+ + 1,2-dioctadecanoyl-sn-glycerol 3-phosphate  (cytosol)
   Genes: WP_000002907.1 or WKM_RS03355

152. diacylglycerol kinase (n-C18:1), EC 2.7.1.107
   1,2-Diacyl-sn-glycerol (dioctadec-11-enoyl, n-C18:1) + ATP → ADP + H+ + 1,2-dioctadec-11-enoyl-sn-glycerol 3-phosphate  (cytosol)
   Genes: WKM_RS03355 or WP_000002907.1

153. Ethanolamine-Phosphate Cytidylyltransferase, EC 2.7.7.14
   (2-Aminoethyl)phosphonate + CTP + H+ → CMP-2-aminoethylphosphonate + Diphosphate  (cytosol)
   Genes: WKM_RS21480

154. Glycerophosphodiester Phosphodiesterase (Glycerophosphocholine), EC 3.1.4.2, 3.1.4.46
   sn-Glycero-3-phosphocholine + H2O → Choline + Glycerol 3-phosphate + H+  (cytosol)
   Genes: (WP_000779093.1 or WP_000073572.1 or WKM_RS06790) or WKM_RS12630

155. Choline dehydrogenase (NADP)
   Choline + NADP+ ⇌ betaine aldehyde + H+ + NADPH  (cytosol)
   Genes: WKM_RS17210 or WKM_RS18245 or WKM_RS01790 or WP_000737369.1 or WKM_RS04210 or WP_000234746.1 or WKM_RS05885 or WKM_RS21305 or WKM_RS00630

156. Phosphatidylcholine:Sterol O-Acyltransferase, EC 2.3.1.43
   cholesterol + Phosphatidylcholine → lysophosphatidylcholine + cholesterol ester  (cytosol)
   Genes: WP_000524970.1 or WP_000638120.1 or WKM_RS20505

157. Lysolecithin 2,3-acylmutase
   2-Acyl-Sn-Glycero-3-Phosphocholine ⇌ lysophosphatidylcholine  (cytosol)
   Genes: WKM_RS08130 or WP_000071137.1

158. anteisoheptadecanoyl-Diacylglycerol kinase, EC 2.7.1.107
   1,2-Dianteisoheptadecanoyl-sn-glycerol + ATP → ADP + H+ + 1,2-dianteisoheptadecanoyl-sn-glycerol 3-phosphate (14-methyl-hexadecanoyl, anteiso-C17)  (cytosol)
   Genes: WP_000002907.1 or WKM_RS03355

159. anteisopentadecanoyl-Diacylglycerol kinase, EC 2.7.1.107
   1,2-Dianteisopentadecanoyl-sn-glycerol + ATP → ADP + H+ + 1,2-dianteisopentadecanoyl-sn-glycerol 3-phosphate (12-methyl-tetradecanoyl, anteiso-C15)  (cytosol)
   Genes: WP_000002907.1 or WKM_RS03355

160. isoheptadecanoyl-Diacylglycerol kinase, EC 2.7.1.107
   1,2-Diisoheptadecanoyl-sn-glycerol + ATP → ADP + H+ + 1,2-diisoheptadecanoyl-sn-glycerol 3-phosphate (15-methyl-hexadecanoyl, iso-C17)  (cytosol)
   Genes: WKM_RS03355 or WP_000002907.1

161. isohexadecanoyl-Diacylglycerol kinase, EC 2.7.1.107
   1,2-Diisohexadecanoyl-sn-glycerol + ATP → ADP + H+ + 1,2-diisohexadecanoyl-sn-glycerol 3-phosphate (14-methyl-pentadecanoyl, iso-C16)  (cytosol)
   Genes: WP_000002907.1 or WKM_RS03355

162. isopentadecanoyl-Diacylglycerol kinase, EC 2.7.1.107
   1,2-Diisopentadecanoyl-sn-glycerol + ATP → ADP + H+ + 1,2-diisopentadecanoyl-sn-glycerol 3-phosphate (13-methyl-tetradecanoyl, iso-C15)  (cytosol)
   Genes: WKM_RS03355 or WP_000002907.1

163. isotetradecanoyl-Diacylglycerol kinase, EC 2.7.1.107
   1,2-Diisotetradecanoyl-sn-glycerol + ATP → ADP + H+ + 1,2-diisotetradecanoyl-sn-glycerol 3-phosphate (12-methyl-tridecanoyl, iso-C14)  (cytosol)
   Genes: WP_000002907.1 or WKM_RS03355

164. Lysophospholipase L1 (2-acylglycerophosphoethanolamine, n-C12:0), EC 3.1.1.5
   1-Acyl-sn-glycero-3-phosphoethanolamine (n-C12:0) + H2O → laurate + sn-Glycero-3-phosphoethanolamine + H+  (cytosol)
   Genes: WKM_RS04550 or WP_000487654.1

165. Glycerophosphodiester phosphodiesterase (Glycerophosphoethanolamine), EC 3.1.4.46
   sn-Glycero-3-phosphoethanolamine + H2O → Ethanolamine + Glycerol 3-phosphate + H+  (cytosol)
   Genes: (WKM_RS06790 or WP_000073572.1 or WP_000779093.1) or WKM_RS12630

166. Lysophospholipase L1 (2-acylglycerophosphoethanolamine, n-C14:0), EC 3.1.1.5
   1-Acyl-sn-glycero-3-phosphoethanolamine (n-C14:0) + H2O → sn-Glycero-3-phosphoethanolamine + H+ + tetradecanoate (n-C14:0)  (cytosol)
   Genes: WP_000487654.1 or WKM_RS04550

167. Lysophospholipase L1 (2-acylglycerophosphoethanolamine, n-C14:1), EC 3.1.1.5
   1-Acyl-sn-glycero-3-phosphoethanolamine (n-C14:1) + H2O → sn-Glycero-3-phosphoethanolamine + H+ + tetradecenoate (n-C14:1)  (cytosol)
   Genes: WKM_RS04550 or WP_000487654.1

168. Lysophospholipase L1 (2-acylglycerophosphoethanolamine, n-C16:0), EC 3.1.1.5
   1-Acyl-sn-glycero-3-phosphoethanolamine (n-C16:0) + H2O → sn-Glycero-3-phosphoethanolamine + H+ + Hexadecanoate (n-C16:0)  (cytosol)
   Genes: WKM_RS04550 or WP_000487654.1

169. Lysophospholipase L1 (2-acylglycerophosphoethanolamine, n-C16:1), EC 3.1.1.5
   1-Acyl-sn-glycero-3-phosphoethanolamine (n-C16:1) + H2O → sn-Glycero-3-phosphoethanolamine + H+ + Hexadecenoate (n-C16:1)  (cytosol)
   Genes: WP_000487654.1 or WKM_RS04550

170. Lysophospholipase L1 (2-acylglycerophosphoethanolamine, n-C18:0), EC 3.1.1.5
   1-Acyl-sn-glycero-3-phosphoethanolamine (n-C18:0) + H2O → sn-Glycero-3-phosphoethanolamine + H+ + octadecanoate (n-C18:0)  (cytosol)
   Genes: WKM_RS04550 or WP_000487654.1

171. Lysophospholipase L1 (2-acylglycerophosphoethanolamine, n-C18:1), EC 3.1.1.5
   1-Acyl-sn-glycero-3-phosphoethanolamine (n-C18:1) + H2O → sn-Glycero-3-phosphoethanolamine + H+ + octadecenoate (n-C18:1)  (cytosol)
   Genes: WP_000487654.1 or WKM_RS04550

172. Lysophospholipase L1 (2-acylglycerophosphoglycerol, n-C12:0), EC 3.1.1.5
   1-Acyl-sn-glycero-3-phosphoglycerol (n-C12:0) + H2O → laurate + Glycerophosphoglycerol + H+  (cytosol)
   Genes: WKM_RS04550 or WP_000487654.1

173. Glycerophosphodiester phosphodiesterase (Glycerophosphoglycerol), EC 3.1.4.46
   Glycerophosphoglycerol + H2O → Glycerol 3-phosphate + Glycerol + H+  (cytosol)
   Genes: (WP_000779093.1 or WP_000073572.1 or WKM_RS06790) or WKM_RS12630

174. Lysophospholipase L1 (2-acylglycerophosphoglycerol, n-C14:0), EC 3.1.1.5
   1-Acyl-sn-glycero-3-phosphoglycerol (n-C14:0) + H2O → Glycerophosphoglycerol + H+ + tetradecanoate (n-C14:0)  (cytosol)
   Genes: WKM_RS04550 or WP_000487654.1

175. Lysophospholipase L1 (2-acylglycerophosphoglycerol, n-C14:1), EC 3.1.1.5
   1-Acyl-sn-glycero-3-phosphoglycerol (n-C14:1) + H2O → Glycerophosphoglycerol + H+ + tetradecenoate (n-C14:1)  (cytosol)
   Genes: WP_000487654.1 or WKM_RS04550

176. Lysophospholipase L1 (2-acylglycerophosphoglycerol, n-C16:0), EC 3.1.1.5
   1-Acyl-sn-glycero-3-phosphoglycerol (n-C16:0) + H2O → Glycerophosphoglycerol + H+ + Hexadecanoate (n-C16:0)  (cytosol)
   Genes: WKM_RS04550 or WP_000487654.1

177. Lysophospholipase L1 (2-acylglycerophosphoglycerol, n-C16:1), EC 3.1.1.5
   1-Acyl-sn-glycero-3-phosphoglycerol (n-C16:1) + H2O → Glycerophosphoglycerol + H+ + Hexadecenoate (n-C16:1)  (cytosol)
   Genes: WKM_RS04550 or WP_000487654.1

178. Lysophospholipase L1 (2-acylglycerophosphoglycerol, n-C18:0), EC 3.1.1.5
   1-Acyl-sn-glycero-3-phosphoglycerol (n-C18:0) + H2O → Glycerophosphoglycerol + H+ + octadecanoate (n-C18:0)  (cytosol)
   Genes: WKM_RS04550 or WP_000487654.1

179. Lysophospholipase L1 (2-acylglycerophosphoglycerol, n-C18:1), EC 3.1.1.5
   1-Acyl-sn-glycero-3-phosphoglycerol (n-C18:1) + H2O → Glycerophosphoglycerol + H+ + octadecenoate (n-C18:1)  (cytosol)
   Genes: WKM_RS04550 or WP_000487654.1

180. Lysophospholipase L2 (2-acylglycerophosphotidate, n-C12:0), EC 3.1.1.5
   2-dodecanoyl-sn-glycerol 3-phosphate + H2O → laurate + Glycerol 3-phosphate + 2 H+  (cytosol)
   Genes: WKM_RS04550 or WP_000487654.1

181. Lysophospholipase L2 (2-acylglycerophosphotidate, n-C14:0), EC 3.1.1.5
   2-tetradecanoyl-sn-glycerol 3-phosphate + H2O → Glycerol 3-phosphate + 2 H+ + tetradecanoate (n-C14:0)  (cytosol)
   Genes: WKM_RS04550 or WP_000487654.1

182. Lysophospholipase L2 (2-acylglycerophosphotidate, n-C14:1), EC 3.1.1.5
   2-tetradec-7-enoyl-sn-glycerol 3-phosphate + H2O → Glycerol 3-phosphate + 2 H+ + tetradecenoate (n-C14:1)  (cytosol)
   Genes: WP_000487654.1 or WKM_RS04550

183. Lysophospholipase L2 (2-acylglycerophosphotidate, n-C16:0), EC 3.1.1.5
   2-hexadecanoyl-sn-glycerol 3-phosphate + H2O → Glycerol 3-phosphate + 2 H+ + Hexadecanoate (n-C16:0)  (cytosol)
   Genes: WP_000487654.1 or WKM_RS04550

184. Lysophospholipase L2 (2-acylglycerophosphotidate, n-C16:1), EC 3.1.1.5
   2-hexadec-9-enoyl-sn-glycerol 3-phosphate + H2O → Glycerol 3-phosphate + 2 H+ + Hexadecenoate (n-C16:1)  (cytosol)
   Genes: WP_000487654.1 or WKM_RS04550

185. Lysophospholipase L2 (2-acylglycerophosphotidate, n-C18:0), EC 3.1.1.5
   2-octadecanoyl-sn-glycerol 3-phosphate + H2O → Glycerol 3-phosphate + 2 H+ + octadecanoate (n-C18:0)  (cytosol)
   Genes: WP_000487654.1 or WKM_RS04550

186. Lysophospholipase L2 (2-acylglycerophosphotidate, n-C18:1), EC 3.1.1.5
   2-octadec-11-enoyl-sn-glycerol 3-phosphate + H2O → Glycerol 3-phosphate + 2 H+ + octadecenoate (n-C18:1)  (cytosol)
   Genes: WP_000487654.1 or WKM_RS04550

187. Lysophospholipase L2 (2-acylglycerophosphoethanolamine, n-C12:0), EC 3.1.1.5
   2-Acyl-sn-glycero-3-phosphoethanolamine (n-C12:0) + H2O → laurate + sn-Glycero-3-phosphoethanolamine + H+  (cytosol)
   Genes: WKM_RS04550 or WP_000487654.1

188. Lysophospholipase L2 (2-acylglycerophosphoethanolamine, n-C14:0), EC 3.1.1.5
   2-Acyl-sn-glycero-3-phosphoethanolamine (n-C14:0) + H2O → sn-Glycero-3-phosphoethanolamine + H+ + tetradecanoate (n-C14:0)  (cytosol)
   Genes: WP_000487654.1 or WKM_RS04550

189. Lysophospholipase L2 (2-acylglycerophosphoethanolamine, n-C14:1), EC 3.1.1.5
   2-Acyl-sn-glycero-3-phosphoethanolamine (n-C14:1) + H2O → sn-Glycero-3-phosphoethanolamine + H+ + tetradecenoate (n-C14:1)  (cytosol)
   Genes: WP_000487654.1 or WKM_RS04550

190. Lysophospholipase L2 (2-acylglycerophosphoethanolamine, n-C16:0), EC 3.1.1.5
   2-Acyl-sn-glycero-3-phosphoethanolamine (n-C16:0) + H2O → sn-Glycero-3-phosphoethanolamine + H+ + Hexadecanoate (n-C16:0)  (cytosol)
   Genes: WKM_RS04550 or WP_000487654.1

191. Lysophospholipase L2 (2-acylglycerophosphoethanolamine, n-C16:1), EC 3.1.1.5
   2-Acyl-sn-glycero-3-phosphoethanolamine (n-C16:1) + H2O → sn-Glycero-3-phosphoethanolamine + H+ + Hexadecenoate (n-C16:1)  (cytosol)
   Genes: WKM_RS04550 or WP_000487654.1

192. Lysophospholipase L2 (2-acylglycerophosphoethanolamine, n-C18:0), EC 3.1.1.5
   2-Acyl-sn-glycero-3-phosphoethanolamine (n-C18:0) + H2O → sn-Glycero-3-phosphoethanolamine + H+ + octadecanoate (n-C18:0)  (cytosol)
   Genes: WKM_RS04550 or WP_000487654.1

193. Lysophospholipase L2 (2-acylglycerophosphoethanolamine, n-C18:1), EC 3.1.1.5
   2-Acyl-sn-glycero-3-phosphoethanolamine (n-C18:1) + H2O → sn-Glycero-3-phosphoethanolamine + H+ + octadecenoate (n-C18:1)  (cytosol)
   Genes: WP_000487654.1 or WKM_RS04550

194. Lysophospholipase L2 (2-acylglycerophosphoglycerol, n-C12:0), EC 3.1.1.5
   2-Acyl-sn-glycero-3-phosphoglycerol (n-C12:0) + H2O → laurate + Glycerophosphoglycerol + H+  (cytosol)
   Genes: WP_000487654.1 or WKM_RS04550

195. Lysophospholipase L2 (2-acylglycerophosphoglycerol, n-C14:0), EC 3.1.1.5
   2-Acyl-sn-glycero-3-phosphoglycerol (n-C14:0) + H2O → Glycerophosphoglycerol + H+ + tetradecanoate (n-C14:0)  (cytosol)
   Genes: WKM_RS04550 or WP_000487654.1

196. Lysophospholipase L2 (2-acylglycerophosphoglycerol, n-C14:1), EC 3.1.1.5
   2-Acyl-sn-glycero-3-phosphoglycerol (n-C14:1) + H2O → Glycerophosphoglycerol + H+ + tetradecenoate (n-C14:1)  (cytosol)
   Genes: WKM_RS04550 or WP_000487654.1

197. Lysophospholipase L2 (2-acylglycerophosphoglycerol, n-C16:0), EC 3.1.1.5
   2-Acyl-sn-glycero-3-phosphoglycerol (n-C16:0) + H2O → Glycerophosphoglycerol + H+ + Hexadecanoate (n-C16:0)  (cytosol)
   Genes: WP_000487654.1 or WKM_RS04550

198. Lysophospholipase L2 (2-acylglycerophosphoglycerol, n-C16:1), EC 3.1.1.5
   2-Acyl-sn-glycero-3-phosphoglycerol (n-C16:1) + H2O → Glycerophosphoglycerol + H+ + Hexadecenoate (n-C16:1)  (cytosol)
   Genes: WP_000487654.1 or WKM_RS04550

199. Lysophospholipase L2 (2-acylglycerophosphoglycerol, n-C18:0), EC 3.1.1.5
   2-Acyl-sn-glycero-3-phosphoglycerol (n-C18:0) + H2O → Glycerophosphoglycerol + H+ + octadecanoate (n-C18:0)  (cytosol)
   Genes: WP_000487654.1 or WKM_RS04550

200. Lysophospholipase L2 (2-acylglycerophosphoglycerol, n-C18:1), EC 3.1.1.5
   2-Acyl-sn-glycero-3-phosphoglycerol (n-C18:1) + H2O → Glycerophosphoglycerol + H+ + octadecenoate (n-C18:1)  (cytosol)
   Genes: WKM_RS04550 or WP_000487654.1

201. Serine-phosphoethanolamine ethanolaminephosphohydrolase
   H2O + Serine phosphoethanolamine ⇌ O-phosphonatoethanaminium(1-) + H+ + L-serine  (cytosol)
   Genes: WKM_RS08925

202. Phosphoethanolamine Cytidyltransferase, EC 2.7.7.14
   CTP + O-phosphonatoethanaminium(1-) + H+ → CDP-ethanolamine(1-) + Diphosphate  (cytosol)
   Genes: WKM_RS21480

203. Alkyl Acylglycerol Phosphoethanolamine Transferase
   1-alkyl 2-acylglycerol + CDP-ethanolamine(1-) + H+ → 1-alkyl 2-acylglycerol 3-phosphoethanolamine + CMP + H2O  (cytosol)
   Genes: WP_000964134.1 or WKM_RS22680

204. S-Adenosyl-L-Methionine:Ethanolamine-Phosphate N-Methyltransferase, EC 2.1.1.103
   S-Adenosyl-L-methionine + O-phosphonatoethanaminium(1-) ⇌ N-methylethanolaminium phosphate(1-) + S-Adenosyl-L-homocysteine + H+  (cytosol)
   Genes: WP_001546324.1

205. CTP:N-methylethanolamine-phosphate cytidylyltransferase
   N-methylethanolaminium phosphate(1-) + CTP + H+ ⇌ CDP-N-methylethanolamine + Diphosphate  (cytosol)
   Genes: WP_000246149.1 or WKM_RS10495

Subsystem: Glycerophospholipid metabolism